One subsystem of AGORA 1.03 Odoribacter laneus YIT 12061, a genome-scale metabolic model of Odoribacter laneus YIT 12061: 17 reactions and 22 genes.

reaction | equation | compartment | EC | gene rule | PMID
2-dehydro-3-deoxy-D-gluconate-6-phosphate | 2-Dehydro-3-deoxy-D-gluconate 6-phosphate ⇌ Glyceraldehyde 3-phosphate + pyruvate | cytosol | - | 742817.3.peg.1711 | -
2-Deoxy-D-ribose-5-phosphate acetaldehyde-lyase | 2-deoxy-D-ribose 5-phosphate(2-) ⇌ acetaldehyde + Glyceraldehyde 3-phosphate | cytosol | - | g.27487.CDS.2253 | -
Transaldolase | Glyceraldehyde 3-phosphate + Sedoheptulose 7-phosphate ⇌ D-Erythrose 4-phosphate + D-Fructose 6-phosphate | cytosol | 2.2.1.2 | 742817.3.peg.1959 | -
Sedoheptulose 1,7-bisphosphate D-glyceraldehyde-3-phosphate-lyase | Sedoheptulose 1,7-bisphosphate ⇌ Dihydroxyacetone phosphate + D-Erythrose 4-phosphate | cytosol | 4.1.2, 4.1.2.13 | g.27487.CDS.2324 or g.27487.CDS.1006 | -
Transketolase | D-Erythrose 4-phosphate + D-xylulose 5-phosphate(2-) ⇌ D-Fructose 6-phosphate + Glyceraldehyde 3-phosphate | cytosol | 2.2.1.1 | 742817.3.peg.818 | -
Transketolase | alpha-D-Ribose 5-phosphate + D-xylulose 5-phosphate(2-) ⇌ Glyceraldehyde 3-phosphate + Sedoheptulose 7-phosphate | cytosol | 2.2.1.1 | 742817.3.peg.818 | -
ATPSedoheptulose 7-phosphate 1-phosphotransferase | ATP + Sedoheptulose 7-phosphate → ADP + H+ + Sedoheptulose 1,7-bisphosphate | cytosol | 2.7.1, 2.7.1.11 | g.27487.CDS.521 or g.27487.CDS.2701 or g.27487.CDS.1501 | -
beta-D-Glucose-6-phosphateNADP+ 1-oxoreductase | beta-D-glucose 6-phosphate + NADP+ ⇌ 6-phospho-D-glucono-1,5-lactone + H+ + NADPH | cytosol | 1.1.1.363, 1.1.1.49 | 742817.3.peg.1464 | -
Glucose 6-Phosphate Dehydrogenase | D-Glucose 6-phosphate + NADP+ ⇌ 6-phospho-D-glucono-1,5-lactone + H+ + NADPH | cytosol | 1.1.1.363, 1.1.1.49 | 742817.3.peg.1464 | -
6-Phosphogluconolactonase | 6-phospho-D-glucono-1,5-lactone + H2O → 6-Phospho-D-gluconate + H+ | cytosol | 3.1.1.31 | 742817.3.peg.1465 | -
Phosphogluconate Dehydrogenase | 6-Phospho-D-gluconate + NADP+ → CO2 + NADPH + D-ribulose 5-phosphate(2-) | cytosol | 1.1.1.351, 1.1.1.44 | 742817.3.peg.1463 | -
Ribulose 5-Phosphate 3-Epimerase | D-ribulose 5-phosphate(2-) ⇌ D-xylulose 5-phosphate(2-) | cytosol | 5.1.3.1 | g.27487.CDS.1322 or (g.27487.CDS.725 or g.27487.CDS.1115) | -
Ribose-5-Phosphate Isomerase | alpha-D-Ribose 5-phosphate ⇌ D-ribulose 5-phosphate(2-) | cytosol | 5.3.1.6 | 742817.3.peg.2402 or 742817.3.peg.3139 | -
phosphogluconate dehydrogenase, NAD-dependent | 6-Phospho-D-gluconate + NAD+ → CO2 + NADH + D-ribulose 5-phosphate(2-) | cytosol | - | g.27487.CDS.1823 | -
Phosphopentomutase | alpha-D-Ribose 1-phosphate ⇌ alpha-D-Ribose 5-phosphate | cytosol | 5.4.2, 5.4.2.2, 5.4.2.7 | (g.27487.CDS.2447 or g.27487.CDS.3030) or g.27487.CDS.2957 | -
Phosphoribosylpyrophosphate Synthetase | ATP + alpha-D-Ribose 5-phosphate ⇌ AMP + H+ + 5-Phospho-alpha-D-ribose 1-diphosphate | cytosol | 2.7.6.1 | g.27487.CDS.2539 | -
2-Deoxy-D-Ribose 1-Phosphate 1, 5-Phosphomutase Ec:5.4.2.7 | 2-Deoxy-D-ribose 1-phosphate ⇌ 2-deoxy-D-ribose 5-phosphate(2-) | cytosol | - | g.27487.CDS.2957 | -

Subsystem: Pentose phosphate pathway